# Steroid degradation - Bacillus subtilis BSn5
KEGG pathway bsn00984
Organism: Bacillus subtilis BSn5 (Prokaryotes > Bacteria > Bacilli > Bacillus)
Derived from the reference map by orthology, which does not show that the pathway is active here.
Only part of this genome's gene assignments is listed here.
Class: Metabolism > Xenobiotics biodegradation and metabolism

[Reactions]
  3-[(3aS,4S,5R,7aS)-5-Hydroxy-7a-methyl-1-oxooctahydro-1H-inden-4-yl]-3-oxopropanoyl-CoA => Acetyl-CoA + (3aS,4S,5R,7aS)-5-Hydroxy-7a-methyl-1-oxooctahydro-1H-indene-4-carboxyl-CoA. 3-[(3aS,4S,5R,7aS)-5-Hydroxy-7a-methyl-1-oxooctahydro-1H-inden-4-yl]-3-oxopropanoyl-CoA + CoA <=> (3aS,4S,5R,7aS)-5-Hydroxy-7a-methyl-1-oxooctahydro-1H-indene-4-carboxyl-CoA + Acetyl-CoA (R13479, EC 2.3.1.16). Catalysed by acetyl-CoA acyltransferase: BSn5_07315.
  9-Carboxy-6-methyl-3,7-dioxononanoyl-CoA => Acetyl-CoA + 7-Carboxy-4-methyl-5-oxoheptanoyl-CoA. 9-Carboxy-6-methyl-3,7-dioxononanoyl-CoA + CoA <=> 7-Carboxy-4-methyl-5-oxoheptanoyl-CoA + Acetyl-CoA (R13483, EC 2.3.1.16). Catalysed by acetyl-CoA acyltransferase: BSn5_07315.
  3,24-Dioxocholest-4-en-26-oyl-CoA => Propanoyl-CoA + 3-Oxochol-4-en-24-oyl-CoA. 3,24-Dioxocholest-4-en-26-oyl-CoA + CoA <=> 3-Oxochol-4-en-24-oyl-CoA + Propanoyl-CoA (R13467, EC 2.3.1.16). Catalysed by acetyl-CoA acyltransferase: BSn5_07315.
  3,22-Dioxochol-4-en-24-oyl-CoA => Acetyl-CoA + 3-Oxopregnene-20-carboxyl-CoA. 3,22-Dioxochol-4-en-24-oyl-CoA + CoA <=> 3-Oxopregnene-20-carboxyl-CoA + Acetyl-CoA (R13471, EC 2.3.1.16). Catalysed by acetyl-CoA acyltransferase: BSn5_07315.
